One subsystem of Nocardioides sp. T5 (Dengtongchu/Genome-metabolic-model), a genome-scale metabolic model of Nocardioides sp. T5: 7 reactions and 2 genes.
The model file names no subsystems; reactions are grouped by the subsystem or pathway that their identifiers have in BiGG, VMH, KEGG or MetaCyc, so a group may be only a fragment of its pathway.

- ATP + CoA + Hexadecanoate (n-C16:0) → AMP + Palmitoyl-CoA (n-C16:0CoA) + Diphosphate in the cytosol. Fatty acid  CoA ligase  hexadecanoate (EC 6.2.1.3), encoded by XPB94068_1 or XPB94309_1.
- ATP + CoA + Hexadecenoate (n-C16:1) → AMP + Hexadecenoyl-CoA (n-C16:1CoA) + Diphosphate in the cytosol. Fatty acid  CoA ligase  hexadecenoate, encoded by XPB94068_1 or XPB94309_1.
- ATP + CoA + Octadecanoate (n-C18:0) → AMP + Diphosphate + Stearoyl-CoA (n-C18:0CoA) in the cytosol. Fatty acid  CoA ligase  octadecanoate (EC 6.2.1.3), encoded by XPB94309_1.
- ATP + CoA + Octadecenoate (n-C18:1) → AMP + Octadecenoyl-CoA (n-C18:1CoA) + Diphosphate in the cytosol. Fatty acid  CoA ligase  octadecenoate, encoded by XPB94068_1 or XPB94309_1.
- ATP + CoA + Vaccenic acid → AMP + Diphosphate + Vaccenyl coenzyme A in the cytosol. Fatty-acid--CoA ligase, encoded by XPB94309_1.
- ATP + CoA + Linoleic acid (all cis C18:2) n-6 → AMP + Linoleic coenzyme A + Diphosphate in the cytosol. Linoleic acid:CoA ligase (AMP-forming) (EC 6.2.1.3), encoded by XPB94309_1.
- ATP + CoA + Octanoate (n-C8:0) → AMP + Octanoyl-CoA (n-C8:0CoA) + Diphosphate in the cytosol. Fatty-acid--CoA ligase (octanoate) (EC 6.2.1.3), encoded by XPB94309_1.

Subsystem: Fatty acid activation